One subsystem of AGORA2 Salmonella enterica subsp enterica serovar Bareilly str 06 0784, a genome-scale metabolic model of Salmonella enterica subsp enterica serovar Bareilly str 06 0784, version 2.01: 34 reactions and 39 genes.

- 2 isobutyryl-CoA(4-) + O2 -> 2 2-Methylprop-2-enoyl-CoA + 2 H2O in the cytosol. acyl-CoA dehydrogenase (Isobutiryl-CoA) (EC 1.3.8.1), encoded by B386_RS0102710. MetaNetX MNXR428.
- FAD + isobutyryl-CoA(4-) <-> 2-Methylprop-2-enoyl-CoA + FADH2 in the cytosol. 2-Methylpropanoyl-coa[c]:(acceptor) 2,3-oxidoreductase (EC 1.3.8.1, 1.3.8.7, 1.3.99.12), encoded by B386_RS0115070. MetaNetX MNXR81485.
- L-leucine <-> (3R)-beta-Leucine in the cytosol. (2S)-alpha-Leucine 2,3-aminomutase, encoded by B386_RS0121840.
- (R)-2,3-Dihydroxy-3-methylbutanoate -> 3-methyl-2-oxobutanoate + H2O in the cytosol. dihydroxy-acid dehydratase (2,3-dihydroxy-3-methylbutanoate) (EC 4.2.1.9), encoded by 1212554.4.1649.peg or 1212554.4.3614.peg. MetaNetX MNXR68691.
- 3-Carboxy-3-hydroxy-4-methylpentanoate + CoA + H+ <-> 3-methyl-2-oxobutanoate + Acetyl-CoA + H2O in the cytosol. 3-methyl-2-oxobutanoate synthase (EC 2.3.3.13, 4.1.3.12), encoded by 1212554.4.1264.peg. MetaNetX MNXR3135.
- 2-Oxoglutarate + L-valine <-> 3-methyl-2-oxobutanoate + L-glutamate in the cytosol. Valine Transaminase (EC 2.6.1.42, 2.6.1.6), encoded by 1212554.4.3615_18.peg. KEGG R01214; MetaNetX MNXR96230.
- Pyruvate + L-valine <-> 3-methyl-2-oxobutanoate + L-alanine in the cytosol. Valine-pyruvate aminotransferase, reversible (EC 2.6.1.66), encoded by 1212554.4.3400.peg. MetaNetX MNXR5342.
- 2-Oxoglutarate + L-isoleucine <-> 3-methyl-2-oxopentanoate + L-glutamate in the cytosol. Isoleucine Transaminase (EC 2.6.1.42), encoded by 1212554.4.3615_18.peg. Rhea 24804; KEGG R02199; MetaNetX MNXR96228.
- 3-methyl-2-oxopentanoate + CoA + NAD+ -> 2-methylbutanoyl-CoA(4-) + CO2 + NADH in the cytosol. 2-oxoisovalerate dehydrogenase (acylating; 3-methyl-2-oxopentanoate) (EC 1.2.1.25), no gene assigned. MetaNetX MNXR79602.
- 2-methylbutanoyl-CoA(4-) + FAD <-> 2-methylcrotonoyl-CoA(4-) + FADH2 in the cytosol. (S)-2-methylbutanoyl-coa[c]:acceptor 2,3-oxidoreductase (EC 1.3.8.1, 1.3.8.7, 1.3.99.12), encoded by B386_RS0115070. MetaNetX MNXR81481.
- 2 2-methylbutanoyl-CoA(4-) + O2 -> 2 2-methylcrotonoyl-CoA(4-) + 2 H2O in the cytosol. (S)-2-methylbutanoyl-CoA:oxygen 2,3-oxidoreductase (EC 1.3.8.1), encoded by B386_RS0102710. MetaNetX MNXR79601.
- 2-Oxoglutarate + L-leucine <-> 4-methyl-2-oxopentanoate + L-glutamate in the cytosol. Leucine Transaminase (EC 2.6.1.42, 2.6.1.6, 2.6.1.67), encoded by 1212554.4.3615_18.peg. Rhea 18324; KEGG R01090; MetaNetX MNXR96229.
- 4-methyl-2-oxopentanoate + CoA + NAD+ <-> CO2 + Isovaleryl-CoA + NADH in the cytosol. 2-oxoisovalerate dehydrogenase (acylating; 4-methyl-2-oxopentaoate) (EC 1.2.1.25), no gene assigned. MetaNetX MNXR3955.
- 3-hydroxy-2-methylpropanoate + NAD+ -> 2-methyl-3-oxopropanoate + H+ + NADH in the cytosol. 3 hydroxyisobutyrate dehydrogenase (EC 1.1.1.31), encoded by B386_RS0117175 or B386_RS0118400. MetaNetX MNXR2960.
- D-erythro-3-Methylmalate + NAD+ -> 2-Oxobutanoate + CO2 + NADH in the cytosol. (2R,3S)-3-methylmalate:NAD+ oxidoreductase, encoded by 1212554.4.1265.peg.
- 2-Oxobutanoate + Hydroxy ethyl Thiamin diphosphate <-> (S)-2-Aceto-2-hydroxybutanoate + Thiamine diphosphate in the cytosol. (S)-2-Aceto-2-hydroxybutanoate pyruvate-lyase (carboxylating) (EC 2.2.1.6), encoded by 1212554.4.1261_7.peg or 1212554.4.1262_6.peg or 1212554.4.3521_7.peg or 1212554.4.3522_6.peg or 1212554.4.3616_7.peg or 1212554.4.3617_6.peg. MetaNetX MNXR79679.
- (S)-2-Aceto-2-hydroxybutanoate <-> (R)-3-Hydroxy-3-methyl-2-oxopentanoate in the cytosol. (S)-2-Aceto-2-hydroxybutanoate isomerase (EC 1.1.1.86, 5.4.99.3), encoded by (B386_RS0117545 or WP_000024948.1) or (B386_RS0117545 or WP_000024948.1). MetaNetX MNXR76597.
- (R)-2,3-Dihydroxy-3-methylpentanoate + NADP+ <-> (R)-3-Hydroxy-3-methyl-2-oxopentanoate + H+ + NADPH in the cytosol. (R)-2,3-Dihydroxy-3-methylpentanoate:NADP+ oxidoreductase (EC 1.1.1.86), encoded by (B386_RS0117545 or WP_000024948.1) or (B386_RS0117545 or WP_000024948.1). MetaNetX MNXR83171.
- (S)-2-Aceto-2-hydroxybutanoate + H+ + NADPH <-> (R)-2,3-Dihydroxy-3-methylpentanoate + NADP+ in the cytosol. ketol-acid reductoisomerase (2-Acetolactate) (EC 1.1.1.86), encoded by 1212554.4.3609.peg.
- (R)-2,3-Dihydroxy-3-methylpentanoate -> 3-methyl-2-oxopentanoate + H2O in the cytosol. Dihydroxy-acid dehydratase (2,3-dihydroxy-3-methylpentanoate) (EC 4.2.1.9), encoded by 1212554.4.1649.peg or 1212554.4.3614.peg. MetaNetX MNXR79704.
- H+ + Pyruvate + Thiamine diphosphate -> CO2 + Hydroxy ethyl Thiamin diphosphate in the cytosol. pyruvatethiamin diphosphate acetaldehydetransferase (EC 2.2.1.6), encoded by B386_RS0113010 or ((B386_RS0117580 or WP_001563086.1 or B386_RS0106105 or B386_RS0117070) and (B386_RS0106110 or B386_RS0117075 or B386_RS0117585)) or B386_RS0105920 or WP_000168439.1 or B386_RS0113010. MetaNetX MNXR73600.
- (S)-2-Acetolactate + Thiamine diphosphate <-> Hydroxy ethyl Thiamin diphosphate + Pyruvate in the cytosol. 2-Acetolactate pyruvate-lyase (carboxylating) (EC 2.2.1.6), encoded by 1212554.4.1261_7.peg or 1212554.4.1262_6.peg or 1212554.4.3521_7.peg or 1212554.4.3522_6.peg or 1212554.4.3616_7.peg or 1212554.4.3617_6.peg. MetaNetX MNXR70454.
- H+ + 2 Pyruvate -> (S)-2-Acetolactate + CO2 in the cytosol. acetolactate synthase (EC 2.2.1.6), encoded by WP_000168439.1. MetaNetX MNXR68259.
- (S)-2-Acetolactate <-> 2-Oxo-3-hydroxyisovalerate in the cytosol. (S)-2-Acetolactate isomerase (EC 5.4.99.3, 1.1.1.86), encoded by 1212554.4.3609.peg. MetaNetX MNXR74397.
- (R)-2,3-Dihydroxy-3-methylbutanoate + NADP+ <-> 2-Oxo-3-hydroxyisovalerate + H+ + NADPH in the cytosol. ketol-acid reductoisomerase (2,3-dihydroxy-3-methylbutanoate) (EC 1.1.1.86), encoded by 1212554.4.3609.peg. MetaNetX MNXR74267.
- (R)-2,3-Dihydroxy-3-methylbutanoate + NADP+ <-> (S)-2-Acetolactate + H+ + NADPH in the cytosol. ketol-acid reductoisomerase (2,3-dihydroxy-3-methylbutanoate) (EC 1.1.1.86), encoded by 1212554.4.3609.peg. MetaNetX MNXR69294.
- S-Acetyldihydrolipoamide + Thiamine diphosphate -> Hydroxy ethyl Thiamin diphosphate + lipoamide in the cytosol. Lipoamide synthase (EC 1.2.4.1), encoded by B386_RS0105920. MetaNetX MNXR79609.
- 3-Carboxy-2-hydroxy-4-methylpentanoate + NAD+ <-> 3-Carboxy-4-methyl-2-oxopentanoate + H+ + NADH in the cytosol. 3-isopropylmalate dehydrogenase (EC 1.1.1.85), encoded by 1212554.4.1265.peg. MetaNetX MNXR3132.
- 3-Carboxy-4-methyl-2-oxopentanoate + H+ -> 4-methyl-2-oxopentanoate + CO2 in the cytosol. 2-Oxo-4-methyl-3-carboxypentanoate decarboxylation (EC 1.1.1.85), no gene assigned. MetaNetX MNXR3962.
- 3-Carboxy-2-hydroxy-4-methylpentanoate <-> 2-Isopropylmaleate + H2O in the cytosol. 3-isopropylmalate dehydratase (EC 4.2.1.33), encoded by 1212554.4.1266_15.peg or 1212554.4.1267_16.peg or 1212554.4.523_16.peg or 1212554.4.524_15.peg. MetaNetX MNXR3134.
- 2-Isopropylmaleate + H2O <-> 3-Carboxy-3-hydroxy-4-methylpentanoate in the cytosol. 2-isopropylmalate hydratase (EC 4.2.1.33), encoded by 1212554.4.1266_15.peg or 1212554.4.1267_16.peg or 1212554.4.523_16.peg or 1212554.4.524_15.peg. MetaNetX MNXR3133.
- 2-methylacetoacetyl-CoA(4-) + CoA -> Acetyl-CoA + Propanoyl-CoA in the cytosol. 2-Methylacetyl-CoA thiolase (EC 2.3.1.16), encoded by WP_000438632.1 or B386_RS0118405 or WP_001248136.1 or B386_RS0117180. MetaNetX MNXR342.
- L-erythro-3-Methylmalyl-CoA <-> H2O + H+ + Mesaconyl-CoA in the cytosol. (2R,3S)-2-methylmalyl-CoA hydro-lyase (2-methylfumaryl-CoA-forming), encoded by B386_RS0117175 or B386_RS0118400.
- CoA + NAD+ + Propanal -> H+ + NADH + Propanoyl-CoA in the cytosol. methylmalonate-semialdehyde dehydrogenase (propanol) (EC 1.2.1.27), encoded by B386_RS0110775. MetaNetX MNXR3606.

Genes: B386_RS0117545, WP_000024948.1, B386_RS0115070, 1212554.4.1264.peg, 1212554.4.1261_7.peg, 1212554.4.1262_6.peg, 1212554.4.3521_7.peg, 1212554.4.3522_6.peg, 1212554.4.3616_7.peg, 1212554.4.3617_6.peg, WP_000168439.1, B386_RS0113010, B386_RS0117580, WP_001563086.1, B386_RS0106105, B386_RS0117070, B386_RS0106110, B386_RS0117075, B386_RS0117585, B386_RS0105920, B386_RS0102710, 1212554.4.3609.peg, B386_RS0121840, 1212554.4.1649.peg, 1212554.4.3614.peg, B386_RS0117175, B386_RS0118400, 1212554.4.3615_18.peg, 1212554.4.1265.peg, 1212554.4.1266_15.peg, 1212554.4.1267_16.peg, 1212554.4.523_16.peg, 1212554.4.524_15.peg, WP_000438632.1, B386_RS0118405, WP_001248136.1, B386_RS0117180, B386_RS0110775, 1212554.4.3400.peg

Subsystem: Valine, leucine, and isoleucine metabolism